One subsystem of Bacteroides_carvme_gapfilled_arul (Aruldoss-Immanuel/Community_model), a genome-scale metabolic model of an organism or community that the file does not name: 6 reactions and 5 genes.
The model file names no subsystems; reactions are grouped by the subsystem or pathway that their identifiers have in BiGG, VMH, KEGG or MetaCyc, so a group may be only a fragment of its pathway.

reaction | equation | compartment | EC | gene rule | PMID
Acetyl CoA C acyltransferase  decanoyl CoA | Acetyl-CoA + Decanoyl CoA ⇌ 3-Oxododecanoyl-CoA + CoA | cytosol | 2.3.1.16 | - | -
Acyl CoA dehydrogenase  2 methylbutnoyl CoA | 2 2-Methylbutanoyl-CoA + O2 → 2 Trans-2-Methylbut-2-enoyl-CoA + 2 H2O | cytosol | 1.3.99.2 | - | -
Acyl CoA dehydrogenase  decanoyl CoA | Decanoyl CoA + NAD+ ⇌ Trans-Dec-2-enoyl-CoA + H+ + NADH | cytosol | 1.3.99.3 | QMW88767_1 | -
Acyl CoA dehydrogenase  dodecanoyl CoA | Dodecanoyl CoA n C120CoA + NAD+ ⇌ H+ + NADH + Trans Dodec 2 enoyl CoA | cytosol | - | QMW88767_1 | -
Acyl-CoA dehydrogenase (hexadecanoyl-CoA) | NAD+ + Palmitoyl-CoA (n-C16:0CoA) ⇌ H+ + Trans-Hexadec-2-enoyl-CoA + NADH | cytosol | - | QMW88767_1 | -
B-ketoacyl synthetase (n-C14:0) | Acetyl-CoA + 17 H+ + 6 Malonyl CoA + 12 NADPH → 6 CO2 + 7 CoA + 5 H2O + 12 NADP+ + Tetradecanoate (n-C14:0) | cytosol | 2.3.1.41 | (QMW85751_1 and QMW86141_1 and QMW87818_1) or (QMW85751_1 and QMW86141_1 and QMW86198_1 and QMW87818_1) | -

Subsystem: Lipids